# Exopolysaccharide biosynthesis - Clostridium kluyveri NBRC 12016
KEGG pathway ckr00543
Organism: Clostridium kluyveri NBRC 12016 (Prokaryotes > Bacteria > Clostridia > Clostridium)
Derived from the reference map by orthology, which does not show that the pathway is active here.
Class: Metabolism > Glycan biosynthesis and metabolism

[Genes]
CKR_3265: hypothetical protein [K02851; EC 2.7.8.33, 2.7.8.35]
CKR_0344: hypothetical protein [K19294]
CKR_3017: hypothetical protein [K00640; EC 2.3.1.30]
